AGORA2 Escherichia coli KTE145: Phenylpropanoid biosynthesis
Organism: Escherichia coli KTE145
4 reactions and 2 genes.

- Coniferaldehyde + H2O + NADP+ <-> Ferulate + 2 H+ + NADPH in the cytosol. Coniferyl aldehyde:NADP oxidoreductase, encoded by WK5_RS16225 or WP_001313766.1.
- Coniferaldehyde + H2O + NAD+ <-> Ferulate + 2 H+ + NADH in the cytosol. Coniferyl aldehyde:NAD oxidoreductase, encoded by WP_001313766.1 or WK5_RS16225.
- H2O + NADP+ + Sinapaldehyde <-> 2 H+ + NADPH + Sinapate in the cytosol. sinapoyl aldehyde:NADP oxidoreductase, encoded by WK5_RS16225 or WP_001313766.1.
- H2O + NAD+ + Sinapaldehyde <-> 2 H+ + NADH + Sinapate in the cytosol. sinapoyl aldehyde:NAD oxidoreductase, encoded by WK5_RS16225 or WP_001313766.1.